# De Novo Triacylglycerol Biosynthesis TG(20:3(5Z,8Z,11Z)/14:0/22:4(7Z,10Z,13Z,16Z)) (SMP0023001, PW023876)

Organism: Homo sapiens
Category: Metabolic

## Steps
1. NADH + Dihydroxyacetone phosphate + Hydrogen Ion => NAD + Glycerol 3-phosphate; catalysed by Glycerol-3-phosphate dehydrogenase [NAD(+)], cytoplasmic (GPD1)
2. Meadoyl-CoA + Glycerol 3-phosphate => Coenzyme A + LPA(20:3(5Z,8Z,11Z)/0:0); catalysed by Glycerol-3-phosphate acyltransferase 1, mitochondrial (GPAM)
3. Tetradecanoyl-CoA + LPA(20:3(5Z,8Z,11Z)/0:0) => Coenzyme A + PA(20:3(5Z,8Z,11Z)/14:0); catalysed by 1-acyl-sn-glycerol-3-phosphate acyltransferase alpha (AGPAT1)
4. Water + PA(20:3(5Z,8Z,11Z)/14:0) => DG(20:3(5Z,8Z,11Z)/14:0/0:0) + Phosphate; catalysed by Phosphatidate phosphatase LPIN1 (LPIN1)
5. DG(20:3(5Z,8Z,11Z)/14:0/0:0) + Adrenoyl-CoA => Coenzyme A + TG(20:3(5Z,8Z,11Z)/14:0/22:4(7Z,10Z,13Z,16Z)); catalysed by Diacylglycerol O-acyltransferase 1 (DGAT1)

## Linked pathways
Glycolysis via Dihydroxyacetone phosphate

## Proteins
Glycerol-3-phosphate acyltransferase 1, mitochondrial (GPAM, Q9HCL2); Glycerol-3-phosphate dehydrogenase [NAD(+)], cytoplasmic (GPD1, P21695); 1-acyl-sn-glycerol-3-phosphate acyltransferase alpha (AGPAT1, Q99943); Diacylglycerol O-acyltransferase 1 (DGAT1, O75907); Phosphatidate phosphatase LPIN1 (LPIN1, Q14693)

## Metabolites
Adrenoyl-CoA; Coenzyme A; DG(20:3(5Z,8Z,11Z)/14:0/0:0); Dihydroxyacetone phosphate; Glycerol 3-phosphate; Hydrogen Ion; LPA(20:3(5Z,8Z,11Z)/0:0); Meadoyl-CoA; NAD; NADH; PA(20:3(5Z,8Z,11Z)/14:0); Phosphate; TG(20:3(5Z,8Z,11Z)/14:0/22:4(7Z,10Z,13Z,16Z)); Tetradecanoyl-CoA; Water

## Description
A triglyceride (TG, triacylglycerol, TAG, or triacylglyceride) is an ester derived from glycerol and three fatty acids. Triglycerides are the main constituents of body fat in humans and other animals, as well as vegetable fat. They are also present in the blood to enable the bidirectional transference of adipose fat and blood glucose from the liver, and are a major component of human skin oils. (Wikipedia) De novo biosynthesis of triglycerides is also known as the phosphatidic acid pathway, and it is mainly associated with the liver and adipose tissue. All membrane-localized enzymes are coloured dark green in the image. First, dihydroxyacetone phosphate (or glycerone phosphate) from glycolysis is used by the cytosolic enzyme glycerol-3-phosphate dehydrogenase [NAD(+)] to synthesize sn-glycerol 3-phosphate. Second, the mitochondrial outer membrane enzyme glycerol-3-phosphate acyltransferase esterifies an acyl-group to the sn-1 position of sn-glycerol 3-phosphate to form 1-acyl-sn-glycerol 3-phosphate (lysophosphatidic acid or LPA). The next three steps are localized to the endoplasmic reticulum membrane. The enzyme 1-acyl-sn-glycerol-3-phosphate acyltransferase converts LPA into phosphatidic acid (1,2-diacyl-sn-glycerol 3-phosphate) by esterifying an acyl-group to the sn-2 position of the glycerol backbone. Next, magnesium-dependent phosphatidate phosphatase catalyzes the conversion of phosphatidic acid into diacylglycerol. Last, the enzyme diacylglycerol O-acyltransferase synthesizes triacylglycerol from diacylglycerol and a fatty acyl-CoA.

## References
PMID 18238778, PMID 21873652, PMID 16214399, PMID 8944226, PMID 24549054, PMID 7772607, PMID 14702039, PMID 17974005